Lactobacillus taiwanensis strain 601y (Tjmoutinho/Lactobacillus): Pentose and glucuronate interconversions
Organism: Lactobacillus taiwanensis
7 reactions and 7 genes.
The model file names no subsystems; reactions are grouped by the subsystem or pathway that their identifiers have in BiGG, VMH, KEGG or MetaCyc, so a group may be only a fragment of its pathway.

1. D-xylose aldose-ketose-isomerase, EC 5.3.1.5
   Xylose ⇌ D-Lyxulose  (cytosol)
   Genes: 508451_._7_._peg_._226

2. UTP:alpha-D-glucose-1-phosphate uridylyltransferase, EC 2.7.7.9
   UTP + Glucose-1-phosphate ⇌ PPi + UDP-glucose  (cytosol)
   Genes: 508451_._7_._peg_._1280

3. rxn05122, EC 3.2.1.67
   H2O + Digalacturonate ⇌ 2 D-Galacturonate  (cytosol)
   Genes: 508451_._7_._peg_._846

4. L-ribulose-5-phosphate 3-epimerase, EC 5.-.-.-, 5.1.3.1, 5.1.3.22
   L-ribulose-5-phosphate ⇌ L-Xylulose 5-phosphate  (cytosol)
   Genes: 508451_._7_._peg_._345

5. L-Arabitol:NADP+ 1-oxidoreductase, EC 1.1.1.21
   NADP + L-Lyxitol ⇌ NADPH + H+ + L-Arabinose  (cytosol)
   Genes: 508451_._7_._peg_._1257

6. L-Arabinose aldose-ketose-isomerase, EC 5.3.1.4
   L-Arabinose ⇌ L-Ribulose  (cytosol)
   Genes: 508451_._7_._peg_._232

7. L-xylulose 1-phosphate glycolaldehyde-lyase (glycerone-phosphate-forming), EC 4.1.2.19
   L-Xylulose 1-phosphate ⇌ Glycerone-phosphate + Glycolaldehyde  (cytosol)
   Genes: 508451_._7_._peg_._1727

Genes: 508451_._7_._peg_._232, 508451_._7_._peg_._226, 508451_._7_._peg_._1280, 508451_._7_._peg_._846, 508451_._7_._peg_._345, 508451_._7_._peg_._1257, 508451_._7_._peg_._1727